Nucleotides and nucleic acids in an organism or community that the file does not name
Subsystem of GCF_964243965.1 (pascalaldo/bigg_models_data), a genome-scale metabolic model of an organism or community that the file does not name. It holds 7 reactions and 3 genes.
The model file names no subsystems; reactions are grouped by the subsystem or pathway that their identifiers have in BiGG, VMH, KEGG or MetaCyc, so a group may be only a fragment of its pathway.

reaction | equation | compartment | EC | gene rule | PMID
Deoxycytidine kinase | ATP + Deoxycytidine -> ADP + DCMP + H+ | cytosol | 2.7.1.145, 2.7.1.213, 2.7.1.74 | CLOINNGCF_964243965_19775 | -
NAD kinase  GTP | GTP + Nicotinamide adenine dinucleotide -> GDP + H+ + Nicotinamide adenine dinucleotide phosphate | cytosol | 2.7.1.23 | CLOINNGCF_964243965_11560 | -
NAD kinase  dATP | DATP + Nicotinamide adenine dinucleotide -> DADP + H+ + Nicotinamide adenine dinucleotide phosphate | cytosol | 2.7.1.23 | CLOINNGCF_964243965_11560 | -
NAD kinase  dGTP | DGTP + Nicotinamide adenine dinucleotide -> DGDP + H+ + Nicotinamide adenine dinucleotide phosphate | cytosol | 2.7.1.23 | CLOINNGCF_964243965_11560 | -
NAD kinase  dCTP | DCTP + Nicotinamide adenine dinucleotide -> DCDP + H+ + Nicotinamide adenine dinucleotide phosphate | cytosol | 2.7.1.23 | CLOINNGCF_964243965_11560 | -
NAD kinase  dTTP | DTTP + Nicotinamide adenine dinucleotide -> DTDP + H+ + Nicotinamide adenine dinucleotide phosphate | cytosol | 2.7.1.23 | CLOINNGCF_964243965_11560 | -
Phosphoribosylaminoimidazole synthetase | ATP + 2-(Formamido)-N1-(5-phospho-D-ribosyl)acetamidine -> ADP + 5-amino-1-(5-phospho-D-ribosyl)imidazole + H+ + Phosphate | cytosol | 6.3.3.1 | CLOINNGCF_964243965_11305 | -

Genes: CLOINNGCF_964243965_19775, CLOINNGCF_964243965_11560, CLOINNGCF_964243965_11305